Path2Models BMID000000142812: Biosynthesis of ansamycins
Organism: Chlamydia trachomatis E/SotonE4
1 reaction and 1 gene.
The model assigns no subsystems; reactions are grouped by the KEGG pathway of their KEGG reaction, so a group may be only a fragment of its pathway. Arrows are two-way because the pipeline did not curate directions.

1. sedoheptulose-7-phosphate:D-glyceraldehyde-3-phosphate glycolaldehydetransferase, EC 2.2.1.-, 2.2.1.1
   sedoheptulose 7-phosphate(2-) + 1-deoxy-1-imino-D-erythrose 4-phosphate <-> 3-amino-3-deoxy-D-fructose 6-phosphate + D-ribose 5-phosphate  (intracellular)
   Genes: SOTONE4_00801